One subsystem of lane122s000606_bin.2.s (franciscozorrilla/soil_auxo), a genome-scale metabolic model of an organism or community that the file does not name: 50 reactions and 25 genes.
The model file names no subsystems; reactions are grouped by the subsystem or pathway that their identifiers have in BiGG, VMH, KEGG or MetaCyc, so a group may be only a fragment of its pathway.

1. Acyl-CoA dehydrogenase (butanoyl-CoA), EC 1.3.3.6, 1.3.8.1, 1.3.8.7, 1.3.99.-, 1.3.99.3
   Butanoyl-CoA + FAD -> Crotonoyl-CoA + FADH2  (cytosol)
   Genes: NODE_25_length_11190_cov_1_631333_15 or NODE_37_length_9775_cov_1_805836_8 or NODE_527_length_2697_cov_1_730534_2 or NODE_52_length_8642_cov_1_588792_2 or NODE_880_length_1782_cov_1_987097_1

2. 3-hydroxyacyl-CoA dehydratase (3-hydroxybutanoyl-CoA), EC 4.2.1.150, 4.2.1.17, 4.2.1.55
   (S)-3-Hydroxybutanoyl-CoA <-> Crotonoyl-CoA + H2O  (cytosol)
   Genes: NODE_1221_length_1081_cov_2_001992_1 or NODE_1497_length_600_cov_1_028681_1 or NODE_364_length_3539_cov_1_633449_4 or NODE_43_length_9204_cov_1_500274_2 or NODE_890_length_1766_cov_0_585554_1

3. Acyl-CoA dehydrogenase (hexanoyl-CoA), EC 1.3.99.3
   FAD + Hexanoyl-CoA (n-C6:0CoA) <-> FADH2 + Trans-Hex-2-enoyl-CoA  (cytosol)
   Genes: NODE_25_length_11190_cov_1_631333_15 or NODE_37_length_9775_cov_1_805836_8 or NODE_527_length_2697_cov_1_730534_2 or NODE_52_length_8642_cov_1_588792_2 or NODE_880_length_1782_cov_1_987097_1

4. 3-hydroxyacyl-CoA dehydratase (3-hydroxyhexanoyl-CoA), EC 4.2.1.17, 4.2.1.74
   (S)-3-Hydroxyhexanoyl-CoA <-> H2O + Trans-Hex-2-enoyl-CoA  (cytosol)
   Genes: NODE_1221_length_1081_cov_2_001992_1 or NODE_1497_length_600_cov_1_028681_1 or NODE_364_length_3539_cov_1_633449_4 or NODE_43_length_9204_cov_1_500274_2 or NODE_5_length_15821_cov_1_710175_9 or NODE_890_length_1766_cov_0_585554_1

5. Acyl-CoA dehydrogenase (decanoyl-CoA), EC 1.3.99.3
   Decanoyl-CoA (n-C10:0CoA) + FAD <-> Trans-Dec-2-enoyl-CoA + FADH2  (cytosol)
   Genes: NODE_25_length_11190_cov_1_631333_15 or NODE_37_length_9775_cov_1_805836_8 or NODE_527_length_2697_cov_1_730534_2 or NODE_52_length_8642_cov_1_588792_2 or NODE_880_length_1782_cov_1_987097_1

6. 3-hydroxyacyl-CoA dehydratase (3-hydroxydecanoyl-CoA), EC 4.2.1.17, 4.2.1.74
   (S)-3-Hydroxydecanoyl-CoA <-> Trans-Dec-2-enoyl-CoA + H2O  (cytosol)
   Genes: NODE_1221_length_1081_cov_2_001992_1 or NODE_1497_length_600_cov_1_028681_1 or NODE_364_length_3539_cov_1_633449_4 or NODE_43_length_9204_cov_1_500274_2 or NODE_5_length_15821_cov_1_710175_9 or NODE_890_length_1766_cov_0_585554_1

7. Acyl-CoA dehydrogenase (dodecanoyl-CoA), EC 1.3.3.6, 1.3.8.7, 1.3.8.8, 1.3.99.-, 1.3.99.3
   Dodecanoyl-CoA (n-C12:0CoA) + FAD <-> Trans-Dodec-2-enoyl-CoA + FADH2  (cytosol)
   Genes: NODE_25_length_11190_cov_1_631333_15 or NODE_37_length_9775_cov_1_805836_8 or NODE_527_length_2697_cov_1_730534_2 or NODE_52_length_8642_cov_1_588792_2 or NODE_880_length_1782_cov_1_987097_1

8. 3-hydroxyacyl-CoA dehydratase (3-hydroxydodecanoyl-CoA), EC 4.2.1.17, 4.2.1.74
   (S)-3-Hydroxydodecanoyl-CoA <-> Trans-Dodec-2-enoyl-CoA + H2O  (cytosol)
   Genes: NODE_1221_length_1081_cov_2_001992_1 or NODE_1497_length_600_cov_1_028681_1 or NODE_364_length_3539_cov_1_633449_4 or NODE_43_length_9204_cov_1_500274_2 or NODE_890_length_1766_cov_0_585554_1

9. Acyl-CoA dehydrogenase (tetradecanoyl-CoA), EC 1.3.3.6, 1.3.8.7, 1.3.8.8, 1.3.8.9, 1.3.99.-, 1.3.99.3
   FAD + Tetradecanoyl-CoA (n-C14:0CoA) <-> FADH2 + Trans-Tetradec-2-enoyl-CoA  (cytosol)
   Genes: NODE_25_length_11190_cov_1_631333_15 or NODE_37_length_9775_cov_1_805836_8 or NODE_527_length_2697_cov_1_730534_2 or NODE_52_length_8642_cov_1_588792_2 or NODE_880_length_1782_cov_1_987097_1

10. 3-cis-2-trans-enoyl-CoA isomerase, EC 5.3.3.8
   Tetradecenoyl-CoA (n-C14:1CoA) <-> Trans-Tetradec-2-enoyl-CoA  (cytosol)
   Genes: NODE_1221_length_1081_cov_2_001992_1 or NODE_364_length_3539_cov_1_633449_4 or NODE_43_length_9204_cov_1_500274_2 or NODE_890_length_1766_cov_0_585554_1

11. 3-hydroxyacyl-CoA dehydratase (3-hydroxytetradecanoyl-CoA), EC 4.2.1.17, 4.2.1.74
   (S)-3-Hydroxytetradecanoyl-CoA <-> H2O + Trans-Tetradec-2-enoyl-CoA  (cytosol)
   Genes: NODE_1221_length_1081_cov_2_001992_1 or NODE_1497_length_600_cov_1_028681_1 or NODE_364_length_3539_cov_1_633449_4 or NODE_43_length_9204_cov_1_500274_2 or NODE_5_length_15821_cov_1_710175_9 or NODE_890_length_1766_cov_0_585554_1

12. Acyl-CoA dehydrogenase (octadecanoyl-CoA)
   FAD + Stearoyl-CoA (n-C18:0CoA) <-> FADH2 + Trans-Octadec-2-enoyl-CoA  (cytosol)
   Genes: NODE_25_length_11190_cov_1_631333_15 or NODE_37_length_9775_cov_1_805836_8 or NODE_527_length_2697_cov_1_730534_2 or NODE_52_length_8642_cov_1_588792_2 or NODE_880_length_1782_cov_1_987097_1

13. 3-cis-2-trans-enoyl-CoA isomerase, EC 5.3.3.8
   Octadecenoyl-CoA (n-C18:1CoA) <-> Trans-Octadec-2-enoyl-CoA  (cytosol)
   Genes: NODE_1221_length_1081_cov_2_001992_1 or NODE_364_length_3539_cov_1_633449_4 or NODE_43_length_9204_cov_1_500274_2 or NODE_890_length_1766_cov_0_585554_1

14. 3-hydroxyacyl-CoA dehydratase (3-hydroxyoctadecanoyl-CoA), EC 4.2.1.134, 4.2.1.17
   (S)-3-Hydroxyoctadecanoyl-CoA <-> H2O + Trans-Octadec-2-enoyl-CoA  (cytosol)
   Genes: NODE_1221_length_1081_cov_2_001992_1 or NODE_1497_length_600_cov_1_028681_1 or NODE_364_length_3539_cov_1_633449_4 or NODE_43_length_9204_cov_1_500274_2 or NODE_890_length_1766_cov_0_585554_1

15. 3-cis-2-trans-enoyl-CoA isomerase, EC 5.3.3.8
   Hexadecenoyl-CoA (n-C16:1CoA) <-> Trans-Hexadec-2-enoyl-CoA  (cytosol)
   Genes: NODE_1221_length_1081_cov_2_001992_1 or NODE_364_length_3539_cov_1_633449_4 or NODE_43_length_9204_cov_1_500274_2 or NODE_890_length_1766_cov_0_585554_1

16. Acyl-CoA dehydrogenase (hexadecanoyl-CoA), EC 1.3.3.6, 1.3.8.7, 1.3.8.8, 1.3.8.9, 1.3.99.-, 1.3.99.3
   FAD + Palmitoyl-CoA (n-C16:0CoA) <-> FADH2 + Trans-Hexadec-2-enoyl-CoA  (cytosol)
   Genes: NODE_25_length_11190_cov_1_631333_15 or NODE_37_length_9775_cov_1_805836_8 or NODE_527_length_2697_cov_1_730534_2 or NODE_52_length_8642_cov_1_588792_2 or NODE_880_length_1782_cov_1_987097_1

17. 3-hydroxyacyl-CoA dehydratase (3-hydroxyhexadecanoyl-CoA), EC 4.2.1.17, 4.2.1.74
   (S)-3-Hydroxyhexadecanoyl-CoA <-> H2O + Trans-Hexadec-2-enoyl-CoA  (cytosol)
   Genes: NODE_1221_length_1081_cov_2_001992_1 or NODE_1497_length_600_cov_1_028681_1 or NODE_364_length_3539_cov_1_633449_4 or NODE_43_length_9204_cov_1_500274_2 or NODE_5_length_15821_cov_1_710175_9 or NODE_890_length_1766_cov_0_585554_1

18. 3-ketoacyl-CoA thiolase
   3-Oxodecanoyl-CoA + CoA -> Acetyl-CoA + Octanoyl-CoA (n-C8:0CoA)  (cytosol)

19. Acetyl-CoA C-acetyltransferase, EC 2.3.1.9
   2 Acetyl-CoA <-> Acetoacetyl-CoA + CoA  (cytosol)
   Genes: NODE_125_length_6302_cov_1_335100_7 or NODE_1467_length_632_cov_0_545946_1 or NODE_29_length_10934_cov_1_630561_6 or NODE_4_length_19240_cov_1_749413_2 or NODE_5_length_15821_cov_1_710175_5

20. 3-hydroxyacyl-CoA dehydrogenase (acetoacetyl-CoA), EC 1.1.1.35
   Acetoacetyl-CoA + H+ + NADH <-> (S)-3-Hydroxybutanoyl-CoA + NAD+  (cytosol)
   Genes: NODE_1497_length_600_cov_1_028681_1 or NODE_355_length_3583_cov_1_626640_1

21. 3-hydroxyacyl-CoA dehydrogenase (acetoacetyl-CoA), EC 1.1.1.35
   (S)-3-Hydroxybutanoyl-CoA + NAD+ -> Acetoacetyl-CoA + H+ + NADH  (cytosol)
   Genes: NODE_1497_length_600_cov_1_028681_1

22. 3-ketoacyl-CoA thiolase, EC 2.3.1.9
   Acetoacetyl-CoA + CoA -> 2 Acetyl-CoA  (cytosol)

23. Acetyl-CoA C-acyltransferase (butanoyl-CoA) (r), EC 2.3.1.16, 2.3.1.9
   Acetyl-CoA + Butanoyl-CoA <-> 3-Oxohexanoyl-CoA + CoA  (cytosol)
   Genes: NODE_125_length_6302_cov_1_335100_7 or NODE_1467_length_632_cov_0_545946_1

24. 3-hydroxyacyl-CoA dehydrogenase (3-oxohexanoyl-CoA), EC 1.1.1.211, 1.1.1.35
   3-Oxohexanoyl-CoA + H+ + NADH <-> (S)-3-Hydroxyhexanoyl-CoA + NAD+  (cytosol)
   Genes: NODE_1497_length_600_cov_1_028681_1 or NODE_355_length_3583_cov_1_626640_1

25. 3-hydroxyacyl-CoA dehydrogenase (3-oxohexanoyl-CoA), EC 1.1.1.211, 1.1.1.35
   (S)-3-Hydroxyhexanoyl-CoA + NAD+ -> 3-Oxohexanoyl-CoA + H+ + NADH  (cytosol)
   Genes: NODE_1497_length_600_cov_1_028681_1

26. Acetyl-CoA C-acyltransferase (hexanoyl-CoA) (r), EC 2.3.1.9
   Acetyl-CoA + Hexanoyl-CoA (n-C6:0CoA) <-> 3-Oxooctanoyl-CoA + CoA  (cytosol)
   Genes: NODE_125_length_6302_cov_1_335100_7 or NODE_1467_length_632_cov_0_545946_1

27. 3-hydroxyacyl-CoA dehydrogenase (3-oxooctanoyl-CoA), EC 1.1.1.211, 1.1.1.35
   3-Oxooctanoyl-CoA + H+ + NADH <-> (S)-3-Hydroxyoctanoyl-CoA + NAD+  (cytosol)
   Genes: NODE_1497_length_600_cov_1_028681_1 or NODE_355_length_3583_cov_1_626640_1

28. 3-hydroxyacyl-CoA dehydratase (3-hydroxyoctanoyl-CoA), EC 4.2.1.17, 4.2.1.74
   (S)-3-Hydroxyoctanoyl-CoA <-> H2O + Trans-Oct-2-enoyl-CoA  (cytosol)
   Genes: NODE_1221_length_1081_cov_2_001992_1 or NODE_1497_length_600_cov_1_028681_1 or NODE_364_length_3539_cov_1_633449_4 or NODE_43_length_9204_cov_1_500274_2 or NODE_5_length_15821_cov_1_710175_9 or NODE_890_length_1766_cov_0_585554_1

29. Acyl-CoA dehydrogenase (octanoyl-CoA), EC 1.3.3.6, 1.3.8.7, 1.3.8.8, 1.3.99.-, 1.3.99.3
   FAD + Octanoyl-CoA (n-C8:0CoA) <-> FADH2 + Trans-Oct-2-enoyl-CoA  (cytosol)
   Genes: NODE_25_length_11190_cov_1_631333_15 or NODE_37_length_9775_cov_1_805836_8 or NODE_527_length_2697_cov_1_730534_2 or NODE_52_length_8642_cov_1_588792_2 or NODE_880_length_1782_cov_1_987097_1

30. 3-hydroxyacyl-CoA dehydrogenase (3-oxooctanoyl-CoA), EC 1.1.1.211, 1.1.1.35
   (S)-3-Hydroxyoctanoyl-CoA + NAD+ -> 3-Oxooctanoyl-CoA + H+ + NADH  (cytosol)
   Genes: NODE_1497_length_600_cov_1_028681_1

31. Acetyl-CoA C-acyltransferase (octanoyl-CoA) (r), EC 2.3.1.16, 2.3.1.9
   Acetyl-CoA + Octanoyl-CoA (n-C8:0CoA) <-> 3-Oxodecanoyl-CoA + CoA  (cytosol)
   Genes: NODE_125_length_6302_cov_1_335100_7 or NODE_1467_length_632_cov_0_545946_1

32. 3-hydroxyacyl-CoA dehydrogenase (3-oxodecanoyl-CoA), EC 1.1.1.211, 1.1.1.35
   3-Oxodecanoyl-CoA + H+ + NADH <-> (S)-3-Hydroxydecanoyl-CoA + NAD+  (cytosol)
   Genes: NODE_1497_length_600_cov_1_028681_1 or NODE_355_length_3583_cov_1_626640_1

33. 3-hydroxyacyl-CoA dehydrogenase (3-oxodecanoyl-CoA), EC 1.1.1.211, 1.1.1.35
   (S)-3-Hydroxydecanoyl-CoA + NAD+ -> 3-Oxodecanoyl-CoA + H+ + NADH  (cytosol)
   Genes: NODE_1497_length_600_cov_1_028681_1

34. Acetyl-CoA C-acyltransferase (decanoyl-CoA) (r), EC 2.3.1.9
   Acetyl-CoA + Decanoyl-CoA (n-C10:0CoA) <-> 3-Oxododecanoyl-CoA + CoA  (cytosol)
   Genes: NODE_125_length_6302_cov_1_335100_7 or NODE_1467_length_632_cov_0_545946_1

35. 3-hydroxyacyl-CoA dehydrogenase (3-oxododecanoyl-CoA), EC 1.1.1.211, 1.1.1.35
   3-Oxododecanoyl-CoA + H+ + NADH <-> (S)-3-Hydroxydodecanoyl-CoA + NAD+  (cytosol)
   Genes: NODE_1497_length_600_cov_1_028681_1 or NODE_355_length_3583_cov_1_626640_1

36. 3-hydroxyacyl-CoA dehydrogenase (3-oxododecanoyl-CoA), EC 1.1.1.211, 1.1.1.35
   (S)-3-Hydroxydodecanoyl-CoA + NAD+ -> 3-Oxododecanoyl-CoA + H+ + NADH  (cytosol)
   Genes: NODE_1497_length_600_cov_1_028681_1

37. Acetyl-CoA C-acyltransferase (dodecanoyl-CoA) (r), EC 2.3.1.16, 2.3.1.9
   Acetyl-CoA + Dodecanoyl-CoA (n-C12:0CoA) <-> 3-Oxotetradecanoyl-CoA + CoA  (cytosol)
   Genes: NODE_125_length_6302_cov_1_335100_7 or NODE_1467_length_632_cov_0_545946_1

38. 3-hydroxyacyl-CoA dehydrogenase (3-oxotetradecanoyl-CoA), EC 1.1.1.211, 1.1.1.35
   3-Oxotetradecanoyl-CoA + H+ + NADH <-> (S)-3-Hydroxytetradecanoyl-CoA + NAD+  (cytosol)
   Genes: NODE_1497_length_600_cov_1_028681_1 or NODE_355_length_3583_cov_1_626640_1

39. 3-hydroxyacyl-CoA dehydrogenase (3-oxotetradecanoyl-CoA), EC 1.1.1.211, 1.1.1.35
   (S)-3-Hydroxytetradecanoyl-CoA + NAD+ -> 3-Oxotetradecanoyl-CoA + H+ + NADH  (cytosol)
   Genes: NODE_1497_length_600_cov_1_028681_1

40. Acetyl-CoA C-acyltransferase (tetradecanoyl-CoA) (r), EC 2.3.1.155, 2.3.1.16, 2.3.1.9
   Acetyl-CoA + Tetradecanoyl-CoA (n-C14:0CoA) <-> 3-Oxohexadecanoyl-CoA + CoA  (cytosol)
   Genes: NODE_125_length_6302_cov_1_335100_7 or NODE_1467_length_632_cov_0_545946_1

41. 3-hydroxyacyl-CoA dehydrogenase (3-oxohexadecanoyl-CoA), EC 1.1.1.211, 1.1.1.35
   3-Oxohexadecanoyl-CoA + H+ + NADH <-> (S)-3-Hydroxyhexadecanoyl-CoA + NAD+  (cytosol)
   Genes: NODE_1497_length_600_cov_1_028681_1 or NODE_355_length_3583_cov_1_626640_1

42. 3-hydroxyacyl-CoA dehydrogenase (3-oxohexadecanoyl-CoA), EC 1.1.1.211, 1.1.1.35
   (S)-3-Hydroxyhexadecanoyl-CoA + NAD+ -> 3-Oxohexadecanoyl-CoA + H+ + NADH  (cytosol)
   Genes: NODE_1497_length_600_cov_1_028681_1

43. Acetyl-CoA acyltransferase (hexadecanoyl-CoA), (r)
   3-Oxooctadecanoyl-CoA + CoA <-> Acetyl-CoA + Palmitoyl-CoA (n-C16:0CoA)  (cytosol)
   Genes: NODE_125_length_6302_cov_1_335100_7 or NODE_1467_length_632_cov_0_545946_1

44. Acetyl-CoA carboxylase, EC 6.4.1.2
   Acetyl-CoA + ATP + Bicarbonate -> ADP + H+ + Malonyl CoA + Phosphate  (cytosol)
   Genes: NODE_198_length_5159_cov_1_895120_4 or NODE_532_length_2676_cov_1_358984_2 or (NODE_38_length_9732_cov_1_657380_5 and NODE_532_length_2676_cov_1_358984_2) or (NODE_337_length_3738_cov_1_108713_4 and NODE_38_length_9732_cov_1_657380_5 and NODE_532_length_2676_cov_1_358984_2) or (NODE_38_length_9732_cov_1_657380_5 and NODE_532_length_2676_cov_1_358984_1 and NODE_532_length_2676_cov_1_358984_2) or (NODE_337_length_3738_cov_1_108713_4 and NODE_38_length_9732_cov_1_657380_5 and NODE_532_length_2676_cov_1_358984_1 and NODE_532_length_2676_cov_1_358984_2)

45. Malonyl-CoA-ACP transacylase, EC 2.3.1.-, 2.3.1.0, 2.3.1.39, 2.3.1.85, 2.3.1.86
   Acyl carrier protein + Malonyl CoA <-> CoA + Malonyl-[acyl-carrier protein]  (cytosol)
   Genes: NODE_138_length_6091_cov_1_915364_6 or NODE_82_length_7486_cov_1_778378_8 or NODE_89_length_7249_cov_0_949108_10

46. Acetyl-CoA C-acyltransferase (3-oxovaleryl-CoA)
   Acetyl-CoA + Propanoyl-CoA <-> 3-Ocopentanoyl-CoA + CoA  (cytosol)
   Genes: NODE_125_length_6302_cov_1_335100_7 or NODE_1467_length_632_cov_0_545946_1

47. 3-hydroxyacyl-CoA dehydrogenase (3-hydroxyacyl-CoA dehydrogenase (3-oxovaleryl-CoA))
   3-Ocopentanoyl-CoA + H+ + NADH <-> 3-Hydroxypentoyl-CoA + NAD+  (cytosol)
   Genes: NODE_355_length_3583_cov_1_626640_1

48. 3-hydroxyacyl-CoA dehydratase (3-hydroxypentanoyl-CoA)
   3-Hydroxypentoyl-CoA <-> H2O + Pent-2-enoyl-CoA  (cytosol)
   Genes: NODE_1221_length_1081_cov_2_001992_1 or NODE_364_length_3539_cov_1_633449_4 or NODE_43_length_9204_cov_1_500274_2 or NODE_890_length_1766_cov_0_585554_1

49. 3-hydroxyacyl-CoA dehydrogenase (3-oxooctadecanoyl-CoA), peroxisomal, EC 1.1.1.35
   3-Oxooctadecanoyl-CoA + H+ + NADH <-> (S)-3-Hydroxyoctadecanoyl-CoA + NAD+  (cytosol)
   Genes: NODE_1497_length_600_cov_1_028681_1 or NODE_355_length_3583_cov_1_626640_1

50. 3-hydroxyacyl-CoA dehydrogenase (3-oxooctadecanoyl-CoA), EC 1.1.1.35
   (S)-3-Hydroxyoctadecanoyl-CoA + NAD+ -> 3-Oxooctadecanoyl-CoA + H+ + NADH  (cytosol)
   Genes: NODE_1497_length_600_cov_1_028681_1

Genes: NODE_125_length_6302_cov_1_335100_7, NODE_1467_length_632_cov_0_545946_1, NODE_29_length_10934_cov_1_630561_6, NODE_4_length_19240_cov_1_749413_2, NODE_5_length_15821_cov_1_710175_5, NODE_198_length_5159_cov_1_895120_4, NODE_532_length_2676_cov_1_358984_2, NODE_38_length_9732_cov_1_657380_5, NODE_337_length_3738_cov_1_108713_4, NODE_532_length_2676_cov_1_358984_1, NODE_25_length_11190_cov_1_631333_15, NODE_37_length_9775_cov_1_805836_8, NODE_527_length_2697_cov_1_730534_2, NODE_52_length_8642_cov_1_588792_2, NODE_880_length_1782_cov_1_987097_1, NODE_1221_length_1081_cov_2_001992_1, NODE_364_length_3539_cov_1_633449_4, NODE_43_length_9204_cov_1_500274_2, NODE_890_length_1766_cov_0_585554_1, NODE_1497_length_600_cov_1_028681_1, NODE_5_length_15821_cov_1_710175_9, NODE_355_length_3583_cov_1_626640_1, NODE_138_length_6091_cov_1_915364_6, NODE_82_length_7486_cov_1_778378_8, NODE_89_length_7249_cov_0_949108_10

Subsystem: Membrane Lipid Metabolism